AGORA2 Cutibacterium acnes HL043PA2: Ubiquinone and other terpenoid-quinone biosynthesis
Organism: Cutibacterium acnes HL043PA2
20 reactions and 9 genes.

reaction | equation | compartment | EC | gene rule | PMID
S-adenosylmethione:2-demthylmenaquinole methyltransferase (menaquinone 8) | 2-Demethylmenaquinol 8 + S-Adenosyl-L-methionine => S-Adenosyl-L-homocysteine + proton + Menaquinol 8 | cytosol | 2.1.1.163 | - | -
S-adenosylmethione:2-demthylmenaquinone methyltransferase (menaquinone 8) | 2-Demethylmenaquinone 8 + S-Adenosyl-L-methionine <=> S-Adenosyl-L-homocysteine + proton + Menaquinone 8 | cytosol | - | 765073.3.2449.peg | -
Chorismate pyruvate lyase | chorismate => 4-hydroxybenzoate + Pyruvate | cytosol | 4.1.3.40 | - | -
Hydroxybenzoate octaprenyltransferase | 4-hydroxybenzoate + all-trans-Octaprenyl diphosphate => 3-Octaprenyl-4-hydroxybenzoate + Diphosphate | cytosol | 2.5.1.39 | - | -
Octaprenyl-hydroxybenzoate decarboxylase | 3-Octaprenyl-4-hydroxybenzoate + proton => 2-Octaprenylphenol + Carbon dioxide | cytosol | 4.1.1.- | - | -
2-Octaprenylphenol hydroxylase (anaerobic) | 2-Octaprenylphenol + 2 ATP + 3 Water + Nicotinamide adenine dinucleotide => 2-Octaprenyl-6-hydroxyphenol + 2 ADP + 3 proton + Nicotinamide adenine dinucleotide - reduced + 2 hydrogenphosphate | cytosol | - | - | -
2-octaprenyl-6-hydroxyphenol methylase | 2-Octaprenyl-6-hydroxyphenol + S-Adenosyl-L-methionine => 2-Octaprenyl-6-methoxyphenol + S-Adenosyl-L-homocysteine + proton | cytosol | 2.1.1.222, 2.1.1.64 | - | -
2-octaprenyl-6-methoxyphenol hydroxylase (anaerobic) | 2-Octaprenyl-6-methoxyphenol + 2 ATP + 3 Water + Nicotinamide adenine dinucleotide => 2-Octaprenyl-6-methoxy-1,4-benzoquinol + 2 ADP + 3 proton + Nicotinamide adenine dinucleotide - reduced + 2 hydrogenphosphate | cytosol | 1.14.13.- | - | -
2-Octaprenyl-6-methoxy-benzoquinol methylase | 2-Octaprenyl-6-methoxy-1,4-benzoquinol + S-Adenosyl-L-methionine => 2-Octaprenyl-3-methyl-6-methoxy- 1,4-benzoquinol + S-Adenosyl-L-homocysteine + proton | cytosol | 2.1.1.201 | - | -
2-Octaprenyl-3-methyl-6-methoxy-1,4-benzoquinol hydroxylase (anaerobic) | 2-Octaprenyl-3-methyl-6-methoxy- 1,4-benzoquinol + 2 ATP + 3 Water + Nicotinamide adenine dinucleotide => 2-Octaprenyl-3-methyl-5-hydroxy-6-methoxy-1,4-benzoquinol + 2 ADP + 3 proton + Nicotinamide adenine dinucleotide - reduced + 2 hydrogenphosphate | cytosol | 1.14.13.- | - | -
3-Dimethylubiquinonol 3-methyltransferase | 2-Octaprenyl-3-methyl-5-hydroxy-6-methoxy-1,4-benzoquinol + S-Adenosyl-L-methionine => S-Adenosyl-L-homocysteine + proton + Ubiquinol-8 | cytosol | 2.1.1.64 | - | -
isochorismate synthase | chorismate <=> Isochorismate | cytosol | 5.4.99.6 | 765073.3.1673.peg | -
2-succinyl-5-enolpyruvyl-6-hydroxy-3-cyclohexene-1-carboxylic-acid synthase | 2-Oxoglutarate + proton + Isochorismate => 2-Succinyl-5-enolpyruvyl-6-hydroxy-3-cyclohexene-1-carboxylate + Carbon dioxide | cytosol | 2.2.1.9 | 765073.3.1674.peg | -
2-succinyl-6-hydroxy-2,4-cyclohexadiene-1-carboxylate synthase | 2-Succinyl-5-enolpyruvyl-6-hydroxy-3-cyclohexene-1-carboxylate => 2-Succinyl-6-hydroxy-2,4-cyclohexadiene-1-carboxylate + Pyruvate | cytosol | 4.2.99.20 | - | -
O-succinylbenzoate-CoA synthase | 2-Succinyl-6-hydroxy-2,4-cyclohexadiene-1-carboxylate => Water + o-Succinylbenzoate | cytosol | 4.2.1.- | 765073.3.1675.peg | -
o-succinylbenzoate-CoA ligase | ATP + Coenzyme A + o-Succinylbenzoate => AMP + Diphosphate + O-Succinylbenzoyl-CoA | cytosol | 6.2.1.26 | 765073.3.1670.peg | -
1,4-dihydroxy-2-naphthoyl-CoA synthase | proton + O-Succinylbenzoyl-CoA => 1,4-Dihydroxy-2-naphthoyl-CoA + Water | cytosol | - | HMPREF9571_RS03820 | -
1,4-dihydroxy-2-naphthoyl-CoA hydrolase | 1,4-Dihydroxy-2-naphthoyl-CoA + Water => Coenzyme A + 1,4-Dihydroxy-2-naphthoate + proton | cytosol | - | 765073.3.1794.peg | -
1,4-dihydroxy-2-naphthoate octaprenyltransferase | 1,4-Dihydroxy-2-naphthoate + all-trans-Octaprenyl diphosphate => 2-Demethylmenaquinone 8 + Carbon dioxide + proton + Diphosphate | cytosol | - | 765073.3.2441.peg | -
naphthoate synthase | O-Succinylbenzoyl-CoA => Coenzyme A + 1,4-Dihydroxy-2-naphthoate | cytosol | 4.1.3.36 | 765073.3.1669.peg | -

Genes: 765073.3.2449.peg, 765073.3.2441.peg, HMPREF9571_RS03820, 765073.3.1673.peg, 765073.3.1794.peg, 765073.3.1669.peg, 765073.3.1674.peg, 765073.3.1670.peg, 765073.3.1675.peg